Metabolic pathways - Pseudomonas synxantha LBUM223 (part 3 of 10)
KEGG pathway pfb01100
Organism: Pseudomonas synxantha LBUM223 (Prokaryotes > Bacteria > other Gammaproteobacteria > Pseudomonas)
Derived from the reference map by orthology, which does not show that the pathway is active here.

Methylcitrate cycle (module M00982, complete in this genome)
(5) (2S,3R)-3-Hydroxybutane-1,2,3-tricarboxylate <=> Succinate. (2S,3R)-3-Hydroxybutane-1,2,3-tricarboxylate <=> Pyruvate + Succinate (R00409, EC 4.1.3.30). Catalysed by isocitrate/methylisocitrate lyase: VO64_0907; methylisocitrate lyase: VO64_4907.
(6) Succinate <=> Fumarate. Reaction R02164 (VO64_1469, VO64_1468, VO64_1471, VO64_1470), as in step 8 of module M00009.
(7) Fumarate <=> (S)-Malate. Reaction R01082 (VO64_1828, VO64_3956, VO64_5225), as in step 9 of module M00009.
(8) (S)-Malate <=> Oxaloacetate. Reaction R00361 (VO64_3986, VO64_4735), as in step 10 of module M00009.

Deoxyribonucleotide biosynthesis, ADP/GDP/CDP/UDP => dATP/dGTP/dCTP/dUTP (module M00053, complete in this genome)
(1) ADP <=> dADP. dADP + Thioredoxin disulfide + H2O <=> Thioredoxin + ADP (R02017, EC 1.17.4.1). Catalysed by ribonucleoside-diphosphate reductase alpha chain: VO64_1573; ribonucleoside-diphosphate reductase beta chain: VO64_0113, VO64_1618.
(2) dADP <=> dATP. ATP + dADP <=> ADP + dATP (R01137, EC 2.7.4.6). Catalysed by nucleoside-diphosphate kinase: VO64_1943.
(3) New starting compound: GDP <=> dGDP. dGDP + Thioredoxin disulfide + H2O <=> GDP + Thioredoxin (R02019, EC 1.17.4.1). Catalysed by ribonucleoside-diphosphate reductase alpha chain: VO64_1573; ribonucleoside-diphosphate reductase beta chain: VO64_0113, VO64_1618.
(4) dGDP <=> dGTP. ATP + dGDP <=> ADP + dGTP (R01857, EC 2.7.4.6). Catalysed by nucleoside-diphosphate kinase: VO64_1943.
(5) New starting compound: CDP <=> dCDP. dCDP + Thioredoxin disulfide + H2O <=> Thioredoxin + CDP (R02024, EC 1.17.4.1). Catalysed by ribonucleoside-diphosphate reductase alpha chain: VO64_1573; ribonucleoside-diphosphate reductase beta chain: VO64_0113, VO64_1618.
(6) dCDP <=> dCTP. ATP + dCDP <=> ADP + dCTP (R02326, EC 2.7.4.6). Catalysed by nucleoside-diphosphate kinase: VO64_1943.
(7) New starting compound: UDP <=> dUDP. dUDP + Thioredoxin disulfide + H2O <=> Thioredoxin + UDP (R02018, EC 1.17.4.1). Catalysed by ribonucleoside-diphosphate reductase alpha chain: VO64_1573; ribonucleoside-diphosphate reductase beta chain: VO64_0113, VO64_1618.
(8) dUDP <=> dUTP. ATP + dUDP <=> ADP + dUTP (R02331, EC 2.7.4.6). Catalysed by nucleoside-diphosphate kinase: VO64_1943.

Gluconeogenesis, oxaloacetate => fructose-6P (module M00003, complete in this genome)
(1) Oxaloacetate <=> Phosphoenolpyruvate. ATP + Oxaloacetate <=> ADP + Phosphoenolpyruvate + CO2 (R00341, EC 4.1.1.49). Catalysed by phosphoenolpyruvate carboxykinase (ATP): VO64_3320.
(2) Phosphoenolpyruvate <=> 2-Phospho-D-glycerate. 2-Phospho-D-glycerate <=> Phosphoenolpyruvate + H2O (R00658, EC 4.2.1.11). Catalysed by enolase 1/2/3: VO64_4450.
(3) 2-Phospho-D-glycerate <=> 3-Phospho-D-glycerate (R01518, EC 5.4.2.12). Catalysed by 2,3-bisphosphoglycerate-independent phosphoglycerate mutase: VO64_3415.
(4) 3-Phospho-D-glycerate <=> 3-Phospho-D-glyceroyl phosphate. ATP + 3-Phospho-D-glycerate <=> ADP + 3-Phospho-D-glyceroyl phosphate (R01512, EC 2.7.2.3). Catalysed by phosphoglycerate kinase: VO64_2590.
(5) 3-Phospho-D-glyceroyl phosphate <=> D-Glyceraldehyde 3-phosphate. D-Glyceraldehyde 3-phosphate + Orthophosphate + NAD+ <=> 3-Phospho-D-glyceroyl phosphate + NADH + H+ (R01061, EC 1.2.1.12). Catalysed by glyceraldehyde 3-phosphate dehydrogenase (phosphorylating): VO64_1840, VO64_4709.
(6) D-Glyceraldehyde 3-phosphate <=> Glycerone phosphate (R01015, EC 5.3.1.1). Catalysed by triosephosphate isomerase (TIM): VO64_2100.
(7) Glycerone phosphate + D-Glyceraldehyde 3-phosphate <=> D-Fructose 1,6-bisphosphate. D-Fructose 1,6-bisphosphate <=> Glycerone phosphate + D-Glyceraldehyde 3-phosphate (R01068, EC 4.1.2.13). Catalysed by fructose-bisphosphate aldolase, class II: VO64_2586.
(8) D-Fructose 1,6-bisphosphate <=> D-Fructose 6-phosphate. D-Fructose 1,6-bisphosphate + H2O <=> D-Fructose 6-phosphate + Orthophosphate (R00762, EC 3.1.3.11). Catalysed by fructose-1,6-bisphosphatase I: VO64_3431.

Siroheme biosynthesis, glutamyl-tRNA => siroheme (module M00846, complete in this genome)
(1) L-Glutamyl-tRNA(Glu) <=> (S)-4-Amino-5-oxopentanoate. Reaction R04109 (VO64_3816), as in step 2 of module M00121.
(2) (S)-4-Amino-5-oxopentanoate <=> 5-Aminolevulinate. Reaction R02272 (VO64_2266), as in step 3 of module M00121.
(3) 5-Aminolevulinate <=> Porphobilinogen. Reaction R00036 (VO64_2802, VO64_5324), as in step 4 of module M00121.
(4) Porphobilinogen <=> Hydroxymethylbilane. Reaction R00084 (VO64_2819), as in step 5 of module M00121.
(5) Hydroxymethylbilane <=> Uroporphyrinogen III. Reaction R03165 (VO64_2818), as in step 6 of module M00121.
(6) Uroporphyrinogen III <=> Precorrin 2. 2 S-Adenosyl-L-methionine + Uroporphyrinogen III <=> 2 S-Adenosyl-L-homocysteine + Precorrin 2 (R03194, EC 2.1.1.107). Catalysed by uroporphyrin-III C-methyltransferase / precorrin-2 dehydrogenase / sirohydrochlorin ferrochelatase: VO64_0886; uroporphyrin-III C-methyltransferase: VO64_4928; uroporphyrin-III C-methyltransferase: VO64_2817.
(7) Precorrin 2 <=> Sirohydrochlorin. Precorrin 2 + NAD+ <=> Sirohydrochlorin + NADH + H+ (R03947, EC 1.3.1.76). Catalysed by uroporphyrin-III C-methyltransferase / precorrin-2 dehydrogenase / sirohydrochlorin ferrochelatase: VO64_0886.
(8) Sirohydrochlorin <=> Siroheme. Siroheme + 2 H+ <=> Fe2+ + Sirohydrochlorin (R02864, EC 4.99.1.4). Catalysed by uroporphyrin-III C-methyltransferase / precorrin-2 dehydrogenase / sirohydrochlorin ferrochelatase: VO64_0886.

Ubiquinone biosynthesis, O2-independent, prokaryotes, chorismate (+ polyprenyl-PP) => ubiquinol (module M00989, complete in this genome)
(1) Chorismate <=> 4-Hydroxybenzoate. Reaction R01302 (VO64_2927), as in step 1 of module M00117.
(2) 4-Hydroxybenzoate + all-trans-Polyprenyl diphosphate <=> 4-Hydroxy-3-polyprenylbenzoate. Reaction R05000 (VO64_2928), as in step 2 of module M00117.
(3) 4-Hydroxy-3-polyprenylbenzoate <=> 2-Polyprenylphenol. Reaction R04985 (VO64_2780, VO64_2304), as in step 3 of module M00117.
(4) 2-Polyprenylphenol <=> 2-Polyprenyl-6-hydroxyphenol. 2-Polyprenylphenol + Prephenate + Acceptor <=> 2-Polyprenyl-6-hydroxyphenol + Phenylpyruvate + CO2 + Reduced acceptor (R13439, EC 1.97.1.15). Catalysed by 2-(all-trans-polyprenyl)phenol 6-hydroxylase (prephenate) UbiU: VO64_5419; 2-(all-trans-polyprenyl)phenol 6-hydroxylase (prephenate) UbiV: VO64_5420.
(5) 2-Polyprenyl-6-hydroxyphenol <=> 2-Polyprenyl-6-methoxyphenol. Reaction R08769 (VO64_4761), as in step 5 of module M00117.
(6) 2-Polyprenyl-6-methoxyphenol <=> 2-Methoxy-6-all-trans-polyprenyl-1,4-benzoquinol. 2-Polyprenyl-6-methoxyphenol + Prephenate + Acceptor <=> 2-Methoxy-6-all-trans-polyprenyl-1,4-benzoquinol + Phenylpyruvate + CO2 + Reduced acceptor (R13440, EC 1.97.1.15). Catalysed by 2-(all-trans-polyprenyl)phenol 6-hydroxylase (prephenate) UbiU: VO64_5419; 2-(all-trans-polyprenyl)phenol 6-hydroxylase (prephenate) UbiV: VO64_5420.
(7) 2-Methoxy-6-all-trans-polyprenyl-1,4-benzoquinol <=> 5-Methoxy-2-methyl-3-(all-trans-polyprenyl)benzene-1,4-diol. Reaction R09737 (VO64_3465), as in step 7 of module M00117.
(8) 5-Methoxy-2-methyl-3-(all-trans-polyprenyl)benzene-1,4-diol <=> 3-Demethylubiquinol. 5-Methoxy-2-methyl-3-(all-trans-polyprenyl)benzene-1,4-diol + Prephenate + Acceptor <=> 3-Demethylubiquinol + Phenylpyruvate + CO2 + Reduced acceptor (R13441, EC 1.97.1.15). Catalysed by 2-(all-trans-polyprenyl)phenol 6-hydroxylase (prephenate) UbiU: VO64_5419; 2-(all-trans-polyprenyl)phenol 6-hydroxylase (prephenate) UbiV: VO64_5420.
(9) 3-Demethylubiquinol <=> Ubiquinol. Reaction R12657 (VO64_4761), as in step 9 of module M00117.

PreQ1 biosynthesis, GTP => 7-Aminomethyl-7-deazaguanine (module M00988, complete in this genome)
(1) GTP <=> Formamidopyrimidine nucleoside triphosphate. Reaction R00428 (VO64_1998, VO64_5187, VO64_2991), as in step 1 of module M00126.
(2) Formamidopyrimidine nucleoside triphosphate <=> 2,5-Diaminopyrimidine nucleoside triphosphate. Reaction R05046 (VO64_1998, VO64_5187, VO64_2991), as in step 2 of module M00126.
(3) 2,5-Diaminopyrimidine nucleoside triphosphate <=> 2,5-Diamino-6-(5'-triphosphoryl-3',4'-trihydroxy-2'-oxopentyl)-amino-4-oxopyrimidine. Reaction R05048 (VO64_1998, VO64_5187, VO64_2991), as in step 3 of module M00126.
(4) 2,5-Diamino-6-(5'-triphosphoryl-3',4'-trihydroxy-2'-oxopentyl)-amino-4-oxopyrimidine <=> 7,8-Dihydroneopterin 3'-triphosphate. Reaction R04639 (VO64_1998, VO64_5187, VO64_2991), as in step 4 of module M00126.
(5) 7,8-Dihydroneopterin 3'-triphosphate <=> 6-Carboxy-5,6,7,8-tetrahydropterin. 7,8-Dihydroneopterin 3'-triphosphate + H2O <=> 6-Carboxy-5,6,7,8-tetrahydropterin + Acetaldehyde + Triphosphate (R09959, EC 4.1.2.50). Catalysed by 6-pyruvoyltetrahydropterin/6-carboxytetrahydropterin synthase: VO64_5295.
(6) 6-Carboxy-5,6,7,8-tetrahydropterin <=> 7-Carboxy-7-carbaguanine. 6-Carboxy-5,6,7,8-tetrahydropterin <=> 7-Carboxy-7-carbaguanine + Ammonia (R10002, EC 4.3.99.3). Catalysed by 7-carboxy-7-deazaguanine synthase: VO64_1758.
(7) 7-Carboxy-7-carbaguanine <=> 7-Cyano-7-carbaguanine. 2 ATP + Ammonia + 7-Carboxy-7-carbaguanine <=> 2 AMP + 2 Diphosphate + 7-Cyano-7-carbaguanine (R09978, EC 6.3.4.20). Catalysed by 7-cyano-7-deazaguanine synthase: VO64_1975.
(8) 7-Cyano-7-carbaguanine <=> 7-Aminomethyl-7-carbaguanine. 7-Aminomethyl-7-carbaguanine + 2 NADP+ <=> 7-Cyano-7-carbaguanine + 2 NADPH + 2 H+ (R07605, EC 1.7.1.13). Catalysed by 7-cyano-7-deazaguanine reductase: VO64_4720.

Shikimate pathway, phosphoenolpyruvate + erythrose-4P => chorismate (module M00022, complete in this genome)
(1) Phosphoenolpyruvate + D-Erythrose 4-phosphate <=> 2-Dehydro-3-deoxy-D-arabino-heptonate 7-phosphate. Phosphoenolpyruvate + D-Erythrose 4-phosphate + H2O <=> 2-Dehydro-3-deoxy-D-arabino-heptonate 7-phosphate + Orthophosphate (R01826, EC 2.5.1.54). Catalysed by 3-deoxy-7-phosphoheptulonate synthase: VO64_0336, VO64_4817, VO64_4835, VO64_5360.
(2) 2-Dehydro-3-deoxy-D-arabino-heptonate 7-phosphate <=> 3-Dehydroquinate. 2-Dehydro-3-deoxy-D-arabino-heptonate 7-phosphate <=> 3-Dehydroquinate + Orthophosphate (R03083, EC 4.2.3.4). Catalysed by 3-dehydroquinate synthase: VO64_3490.
(3) 3-Dehydroquinate <=> 3-Dehydroshikimate. 3-Dehydroquinate <=> 3-Dehydroshikimate + H2O (R03084, EC 4.2.1.10). Catalysed by 3-dehydroquinate dehydratase II: VO64_2200, VO64_3694.
(4) 3-Dehydroshikimate <=> Shikimate. Shikimate + NADP+ <=> 3-Dehydroshikimate + NADPH + H+ (R02413, EC 1.1.1.25). Catalysed by shikimate dehydrogenase: VO64_3070, VO64_5310.
(5) Shikimate <=> Shikimate 3-phosphate. ATP + Shikimate <=> ADP + Shikimate 3-phosphate (R02412, EC 2.7.1.71). Catalysed by shikimate kinase: VO64_3489.
(6) Shikimate 3-phosphate <=> 5-O-(1-Carboxyvinyl)-3-phosphoshikimate. Phosphoenolpyruvate + Shikimate 3-phosphate <=> Orthophosphate + 5-O-(1-Carboxyvinyl)-3-phosphoshikimate (R03460, EC 2.5.1.19). Catalysed by 3-phosphoshikimate 1-carboxyvinyltransferase: VO64_0106, VO64_1681; cyclohexadieny/prephenate dehydrogenase / 3-phosphoshikimate 1-carboxyvinyltransferase: VO64_4769.
(7) 5-O-(1-Carboxyvinyl)-3-phosphoshikimate <=> Chorismate. 5-O-(1-Carboxyvinyl)-3-phosphoshikimate <=> Chorismate + Orthophosphate (R01714, EC 4.2.3.5). Catalysed by chorismate synthase: VO64_5194.

Pyridoxal phosphate biosynthesis, erythrose-4P => pyridoxal-P (module M00124, complete in this genome)
(1) D-Erythrose 4-phosphate <=> 4-Phospho-D-erythronate. D-Erythrose 4-phosphate + NAD+ + H2O <=> 4-Phospho-D-erythronate + NADH + H+ (R01825, EC 1.2.1.72). Catalysed by D-erythrose 4-phosphate dehydrogenase: VO64_2591.
(2) 4-Phospho-D-erythronate <=> 2-Oxo-3-hydroxy-4-phosphobutanoate. 4-Phospho-D-erythronate + NAD+ <=> 2-Oxo-3-hydroxy-4-phosphobutanoate + NADH + H+ (R04210, EC 1.1.1.290). Catalysed by erythronate-4-phosphate dehydrogenase: VO64_4687.
(3) 2-Oxo-3-hydroxy-4-phosphobutanoate <=> O-Phospho-4-hydroxy-L-threonine. O-Phospho-4-hydroxy-L-threonine + 2-Oxoglutarate <=> 2-Oxo-3-hydroxy-4-phosphobutanoate + L-Glutamate (R05085, EC 2.6.1.52). Catalysed by phosphoserine aminotransferase: VO64_4766.
(4) O-Phospho-4-hydroxy-L-threonine <=> 2-Amino-3-oxo-4-phosphonooxybutyrate. O-Phospho-4-hydroxy-L-threonine + NAD+ <=> 2-Amino-3-oxo-4-phosphonooxybutyrate + NADH + H+ (R05681, EC 1.1.1.262). Catalysed by 4-hydroxythreonine-4-phosphate dehydrogenase: VO64_2464.
(5) 2-Amino-3-oxo-4-phosphonooxybutyrate <=> 3-Amino-2-oxopropyl phosphate. 2-Amino-3-oxo-4-phosphonooxybutyrate <=> 3-Amino-2-oxopropyl phosphate + CO2 (R07406, EC 1.1.1.262). Catalysed by 4-hydroxythreonine-4-phosphate dehydrogenase: VO64_2464.
(6) 3-Amino-2-oxopropyl phosphate <=> Pyridoxine phosphate. 3-Amino-2-oxopropyl phosphate + 1-Deoxy-D-xylulose 5-phosphate <=> Pyridoxine phosphate + Orthophosphate + 2 H2O (R05838, EC 2.6.99.2). Catalysed by pyridoxine 5-phosphate synthase: VO64_4190.
(7) Pyridoxine phosphate <=> Pyridoxal phosphate. Pyridoxine phosphate + Oxygen <=> Hydrogen peroxide + Pyridoxal phosphate (R00278, EC 1.4.3.5). Catalysed by pyridoxamine 5'-phosphate oxidase: VO64_4487, VO64_5416.

Betaine degradation, bacteria, betaine => pyruvate (module M00975, complete in this genome)
(1) Betaine <=> N,N-Dimethylglycine. Betaine + NADH + H+ + Oxygen <=> N,N-Dimethylglycine + NAD+ + Formaldehyde + H2O (R13016, EC 1.14.13.251). Catalysed by glycine betaine monooxygenase A: VO64_0180, VO64_2541; glycine betaine monooxygenase B: VO64_2540.
(2) N,N-Dimethylglycine <=> Sarcosine. N,N-Dimethylglycine + 2 Oxidized ferredoxin + H2O <=> Sarcosine + Formaldehyde + 2 Reduced ferredoxin + 2 H+ (R13028, EC 1.5.7.3). Catalysed by N,N-dimethylglycine/sarcosine dehydrogenase: VO64_2548; N,N-dimethylglycine/sarcosine dehydrogenase ferredoxin subunit: VO64_2547; N,N-dimethylglycine/sarcosine catabolism electron transfer flavoprotein subunit alpha: VO64_2546; N,N-dimethylglycine/sarcosine catabolism electron transfer flavoprotein subunit beta: VO64_2545.
(3) Sarcosine <=> Glycine. Sarcosine + H2O + Oxygen <=> Glycine + Formaldehyde + Hydrogen peroxide (R00610, EC 1.5.3.1). Catalysed by sarcosine oxidase, subunit alpha: VO64_2531; sarcosine oxidase, subunit beta: VO64_2533; sarcosine oxidase, subunit delta: VO64_2532; sarcosine oxidase, subunit gamma: VO64_2530. Alternatively: Sarcosine + Tetrahydrofolate + Oxygen <=> Glycine + 5,10-Methylenetetrahydrofolate + Hydrogen peroxide (R12967, EC 1.5.3.24). Catalysed by sarcosine oxidase, subunit alpha: VO64_2531; sarcosine oxidase, subunit beta: VO64_2533; sarcosine oxidase, subunit delta: VO64_2532; sarcosine oxidase, subunit gamma: VO64_2530. Alternatively: Sarcosine + 2 Oxidized ferredoxin + H2O <=> Glycine + Formaldehyde + 2 Reduced ferredoxin + 2 H+ (R13029, EC 1.5.7.3). Catalysed by N,N-dimethylglycine/sarcosine dehydrogenase: VO64_2548; N,N-dimethylglycine/sarcosine dehydrogenase ferredoxin subunit: VO64_2547; N,N-dimethylglycine/sarcosine catabolism electron transfer flavoprotein subunit alpha: VO64_2546; N,N-dimethylglycine/sarcosine catabolism electron transfer flavoprotein subunit beta: VO64_2545.
(4) Glycine <=> L-Serine. 5,10-Methylenetetrahydrofolate + Glycine + H2O <=> Tetrahydrofolate + L-Serine (R00945, EC 2.1.2.1). Catalysed by glycine hydroxymethyltransferase: VO64_2170, VO64_2534.
(5) L-Serine <=> Pyruvate. L-Serine <=> Pyruvate + Ammonia (R00220, EC 4.3.1.17, 4.3.1.19). Catalysed by L-serine dehydratase: VO64_2564, VO64_4158; threonine dehydratase: VO64_2709.

UDP-MurNAc biosynthesis, Fru-6P => UDP-MurNAc (module M00995, complete in this genome)
(1) D-Fructose 6-phosphate <=> D-Glucosamine 6-phosphate. L-Glutamine + D-Fructose 6-phosphate <=> L-Glutamate + D-Glucosamine 6-phosphate (R00768, EC 2.6.1.16). Catalysed by glutamine---fructose-6-phosphate transaminase (isomerizing): VO64_1902, VO64_3025.
(2) D-Glucosamine 6-phosphate <=> alpha-D-Glucosamine 1-phosphate. alpha-D-Glucosamine 1-phosphate <=> D-Glucosamine 6-phosphate (R02060, EC 5.4.2.10). Catalysed by phosphoglucosamine mutase: VO64_2101.
(3) alpha-D-Glucosamine 1-phosphate <=> N-Acetyl-alpha-D-glucosamine 1-phosphate. Acetyl-CoA + alpha-D-Glucosamine 1-phosphate <=> CoA + N-Acetyl-alpha-D-glucosamine 1-phosphate (R05332, EC 2.3.1.157). Catalysed by bifunctional UDP-N-acetylglucosamine pyrophosphorylase / glucosamine-1-phosphate N-acetyltransferase: VO64_3027; glucosamine-1-phosphate N-acetyltransferase: VO64_5260.
(4) N-Acetyl-alpha-D-glucosamine 1-phosphate <=> UDP-N-acetyl-alpha-D-glucosamine. UTP + N-Acetyl-alpha-D-glucosamine 1-phosphate <=> Diphosphate + UDP-N-acetyl-alpha-D-glucosamine (R00416, EC 2.7.7.23). Catalysed by bifunctional UDP-N-acetylglucosamine pyrophosphorylase / glucosamine-1-phosphate N-acetyltransferase: VO64_3027.
(5) UDP-N-acetyl-alpha-D-glucosamine <=> UDP-N-acetyl-3-(1-carboxyvinyl)-D-glucosamine. Phosphoenolpyruvate + UDP-N-acetyl-alpha-D-glucosamine <=> UDP-N-acetyl-3-(1-carboxyvinyl)-D-glucosamine + Orthophosphate (R00660, EC 2.5.1.7). Catalysed by UDP-N-acetylglucosamine 1-carboxyvinyltransferase: VO64_3976.
(6) UDP-N-acetyl-3-(1-carboxyvinyl)-D-glucosamine <=> UDP-N-acetylmuramate. UDP-N-acetylmuramate + NAD+ <=> UDP-N-acetyl-3-(1-carboxyvinyl)-D-glucosamine + NADH + H+ (R03191, EC 1.3.1.98). Catalysed by UDP-N-acetylmuramate dehydrogenase: VO64_0856. Alternatively: UDP-N-acetylmuramate + NADP+ <=> UDP-N-acetyl-3-(1-carboxyvinyl)-D-glucosamine + NADPH + H+ (R03192, EC 1.3.1.98). Catalysed by UDP-N-acetylmuramate dehydrogenase: VO64_0856.

Tryptophan biosynthesis, chorismate => tryptophan (module M00023, complete in this genome)
(1) Chorismate <=> Anthranilate. Chorismate + Ammonia <=> Anthranilate + Pyruvate + H2O (R00985, EC 4.1.3.27). Catalysed by anthranilate synthase component I: VO64_2454; anthranilate synthase component II: VO64_2452. Alternatively: Chorismate + L-Glutamine <=> Anthranilate + Pyruvate + L-Glutamate (R00986, EC 4.1.3.27). Catalysed by anthranilate synthase component I: VO64_2454; anthranilate synthase component II: VO64_2452.
(2) Anthranilate <=> N-(5-Phospho-D-ribosyl)anthranilate. N-(5-Phospho-D-ribosyl)anthranilate + Diphosphate <=> Anthranilate + 5-Phospho-alpha-D-ribose 1-diphosphate (R01073, EC 2.4.2.18). Catalysed by anthranilate phosphoribosyltransferase: VO64_2451.
(3) N-(5-Phospho-D-ribosyl)anthranilate <=> 1-(2-Carboxyphenylamino)-1-deoxy-D-ribulose 5-phosphate (R03509, EC 5.3.1.24). Catalysed by phosphoribosylanthranilate isomerase: VO64_1266.
(4) 1-(2-Carboxyphenylamino)-1-deoxy-D-ribulose 5-phosphate <=> Indoleglycerol phosphate. 1-(2-Carboxyphenylamino)-1-deoxy-D-ribulose 5-phosphate <=> Indoleglycerol phosphate + CO2 + H2O (R03508, EC 4.1.1.48). Catalysed by indole-3-glycerol phosphate synthase: VO64_2450.
(5) Indoleglycerol phosphate <=> L-Tryptophan. L-Serine + Indoleglycerol phosphate <=> L-Tryptophan + D-Glyceraldehyde 3-phosphate + H2O (R02722, EC 4.2.1.20). Catalysed by tryptophan synthase alpha chain: VO64_3081; tryptophan synthase beta chain: VO64_3082.

Ornithine biosynthesis, glutamate => ornithine (module M00028, complete in this genome)
(1) L-Glutamate <=> N-Acetyl-L-glutamate. Acetyl-CoA + L-Glutamate <=> CoA + N-Acetyl-L-glutamate (R00259, EC 2.3.1.1). Catalysed by glutamate N-acetyltransferase / amino-acid N-acetyltransferase: VO64_1784; amino-acid N-acetyltransferase: VO64_2745.
(2) N-Acetyl-L-glutamate <=> N-Acetyl-L-glutamate 5-phosphate. ATP + N-Acetyl-L-glutamate <=> ADP + N-Acetyl-L-glutamate 5-phosphate (R02649, EC 2.7.2.8). Catalysed by acetylglutamate kinase: VO64_2876.
(3) N-Acetyl-L-glutamate 5-phosphate <=> N-Acetyl-L-glutamate 5-semialdehyde. N-Acetyl-L-glutamate 5-semialdehyde + Orthophosphate + NADP+ <=> N-Acetyl-L-glutamate 5-phosphate + NADPH + H+ (R03443, EC 1.2.1.38). Catalysed by N-acetyl-gamma-glutamyl-phosphate reductase: VO64_2441.
(4) N-Acetyl-L-glutamate 5-semialdehyde <=> N-Acetylornithine. N-Acetylornithine + 2-Oxoglutarate <=> N-Acetyl-L-glutamate 5-semialdehyde + L-Glutamate (R02283, EC 2.6.1.11). Catalysed by acetylornithine/N-succinyldiaminopimelate aminotransferase: VO64_2491, VO64_4746.
(5) N-Acetylornithine <=> L-Ornithine. N-Acetylornithine + H2O <=> Acetate + L-Ornithine (R00669, EC 3.5.1.16). Catalysed by acetylornithine deacetylase: VO64_0783, VO64_2746. Alternatively: N-Acetylornithine + L-Glutamate <=> L-Ornithine + N-Acetyl-L-glutamate (R02282, EC 2.3.1.35). Catalysed by glutamate N-acetyltransferase / amino-acid N-acetyltransferase: VO64_1784.

Pyrimidine degradation, uracil => beta-alanine, thymine => 3-aminoisobutanoate (module M00046, complete in this genome)
(1) Uracil <=> 5,6-Dihydrouracil. 5,6-Dihydrouracil + NAD+ <=> Uracil + NADH + H+ (R00977, EC 1.3.1.1). Catalysed by dihydropyrimidine dehydrogenase (NAD+) subunit PreT: VO64_1024; dihydropyrimidine dehydrogenase (NAD+) subunit PreA: VO64_1025.
(2) 5,6-Dihydrouracil <=> 3-Ureidopropionate. 5,6-Dihydrouracil + H2O <=> 3-Ureidopropionate (R02269, EC 3.5.2.2). Catalysed by dihydropyrimidinase: VO64_1023.
(3) 3-Ureidopropionate <=> beta-Alanine. 3-Ureidopropionate + H2O <=> beta-Alanine + CO2 + Ammonia (R00905, EC 3.5.1.6). Catalysed by beta-ureidopropionase / N-carbamoyl-L-amino-acid hydrolase: VO64_1021, VO64_1072, VO64_4626.
(4) New starting compound: Thymine <=> (R)-5,6-Dihydrothymine. (R)-5,6-Dihydrothymine + NAD+ <=> Thymine + NADH + H+ (R11026, EC 1.3.1.1). Catalysed by dihydropyrimidine dehydrogenase (NAD+) subunit PreT: VO64_1024; dihydropyrimidine dehydrogenase (NAD+) subunit PreA: VO64_1025.
(5) (R)-5,6-Dihydrothymine <=> (R)-3-Ureidoisobutyrate. (R)-5,6-Dihydrothymine + H2O <=> (R)-3-Ureidoisobutyrate (R03055, EC 3.5.2.2). Catalysed by dihydropyrimidinase: VO64_1023.
(6) (R)-3-Ureidoisobutyrate <=> (R)-3-Amino-2-methylpropanoate. (R)-3-Ureidoisobutyrate + H2O <=> (R)-3-Amino-2-methylpropanoate + CO2 + Ammonia (R04666, EC 3.5.1.6). Catalysed by beta-ureidopropionase / N-carbamoyl-L-amino-acid hydrolase: VO64_1021, VO64_1072, VO64_4626.

Threonine biosynthesis, aspartate => homoserine => threonine (module M00018, complete in this genome)
(1) L-Aspartate <=> 4-Phospho-L-aspartate. Reaction R00480 (VO64_1597), as in step 1 of module M00016.
(2) 4-Phospho-L-aspartate <=> L-Aspartate 4-semialdehyde. Reaction R02291 (VO64_1270), as in step 2 of module M00016.
(3) L-Aspartate 4-semialdehyde <=> L-Homoserine. L-Homoserine + NAD+ <=> L-Aspartate 4-semialdehyde + NADH + H+ (R01773, EC 1.1.1.3). Catalysed by homoserine dehydrogenase: VO64_0209, VO64_1880. Alternatively: L-Homoserine + NADP+ <=> L-Aspartate 4-semialdehyde + NADPH + H+ (R01775, EC 1.1.1.3). Catalysed by homoserine dehydrogenase: VO64_0209, VO64_1880.
(4) L-Homoserine <=> O-Phospho-L-homoserine. ATP + L-Homoserine <=> ADP + O-Phospho-L-homoserine (R01771, EC 2.7.1.39). Catalysed by phosphoserine / homoserine phosphotransferase: VO64_4899; homoserine kinase type II: VO64_3126.
(5) O-Phospho-L-homoserine <=> L-Threonine. O-Phospho-L-homoserine + H2O <=> L-Threonine + Orthophosphate (R01466, EC 4.2.3.1). Catalysed by threonine synthase: VO64_0208, VO64_1879.

Nicotinate degradation, nicotinate => fumarate (module M00622, complete in this genome)
(1) Nicotinate <=> 6-Hydroxynicotinate. Nicotinate + H2O + 2 Ferricytochrome <=> 6-Hydroxynicotinate + 2 Ferrocytochrome + 2 H+ (R09473, EC 1.17.2.1). Catalysed by nicotinate dehydrogenase subunit A: VO64_0129; nicotinate dehydrogenase subunit B: VO64_0130.
(2) 6-Hydroxynicotinate <=> 2,5-Dihydroxypyridine. 6-Hydroxynicotinate + NADH + Oxygen + H+ <=> 2,5-Dihydroxypyridine + NAD+ + CO2 + H2O (R08764, EC 1.14.13.114). Catalysed by 6-hydroxynicotinate 3-monooxygenase: VO64_0126.
(3) 2,5-Dihydroxypyridine <=> N-Formylmaleamic acid. 2,5-Dihydroxypyridine + Oxygen <=> N-Formylmaleamic acid (R09125, EC 1.13.11.9). Catalysed by 2,5-dihydroxypyridine 5,6-dioxygenase: VO64_0127.
(4) N-Formylmaleamic acid <=> Maleamate. N-Formylmaleamic acid + H2O <=> Maleamate + Formate (R09126, EC 3.5.1.106). Catalysed by N-formylmaleamate deformylase: VO64_0125.
(5) Maleamate <=> Maleic acid. Maleic acid + Ammonia <=> Maleamate + H2O (R03540, EC 3.5.1.107). Catalysed by maleamate amidohydrolase: VO64_0123.
(6) Maleic acid <=> Fumarate (R01087, EC 5.2.1.1). Catalysed by maleate isomerase: VO64_0124.

Pyrimidine deoxyribonucleotide biosynthesis, UDP => dTTP (module M00938, complete in this genome)
(1) UDP <=> dUDP. Reaction R02018 (VO64_1573, VO64_0113, VO64_1618), as in step 7 of module M00053.
(2) dUDP <=> dUTP. Reaction R02331 (VO64_1943), as in step 8 of module M00053.
(3) dUTP <=> dUMP. dUTP + H2O <=> dUMP + Diphosphate (R02100, EC 3.6.1.23). Catalysed by dUTP diphosphatase: VO64_2874.
(4) dUMP <=> dTMP. dUMP + 5,10-Methylenetetrahydrofolate <=> Dihydrofolate + dTMP (R02101, EC 2.1.1.45). Catalysed by thymidylate synthase: VO64_2702.
(5) dTMP <=> dTDP. ATP + dTMP <=> ADP + dTDP (R02094, EC 2.7.4.9). Catalysed by dTMP kinase: VO64_1546.
(6) dTDP <=> dTTP. ATP + dTDP <=> ADP + dTTP (R02093, EC 2.7.4.6). Catalysed by nucleoside-diphosphate kinase: VO64_1943.

Adenine ribonucleotide degradation, AMP => Urate (module M00958, complete in this genome)
(1) AMP <=> IMP. Reaction R00181. No gene is listed for this step.
(2) IMP <=> Inosine. IMP + H2O <=> Inosine + Orthophosphate (R01126, EC 3.1.3.5, 3.1.3.-). Catalysed by 5'-nucleotidase: VO64_4821; 5'/3'-nucleotidase: VO64_4460; GMP/IMP 5'-nucleotidase: VO64_3332.
(3) From the substrate of step 1: AMP <=> Adenosine. AMP + H2O <=> Adenosine + Orthophosphate (R00183, EC 3.1.3.5). Catalysed by 5'-nucleotidase: VO64_4821; 5'/3'-nucleotidase: VO64_4460.
(4) Adenosine <=> Inosine. Adenosine + H2O <=> Inosine + Ammonia (R01560, EC 3.5.4.4). Catalysed by adenosine deaminase: VO64_3014; purine-nucleoside/S-methyl-5'-thioadenosine phosphorylase / adenosine deaminase: VO64_3780, VO64_3862.
(5) Inosine <=> Hypoxanthine. Inosine + Orthophosphate <=> Hypoxanthine + alpha-D-Ribose 1-phosphate (R01863, EC 2.4.2.1). Catalysed by purine-nucleoside/S-methyl-5'-thioadenosine phosphorylase / adenosine deaminase: VO64_3780, VO64_3862; purine/pyrimidine-nucleoside phosphorylase: VO64_5137.
(6) Hypoxanthine <=> Xanthine. Hypoxanthine + NAD+ + H2O <=> Xanthine + NADH + H+ (R01768, EC 1.17.1.4). Catalysed by xanthine dehydrogenase YagR molybdenum-binding subunit: VO64_2186; xanthine dehydrogenase YagS FAD-binding subunit: VO64_2187; xanthine dehydrogenase small subunit: VO64_4952; xanthine dehydrogenase large subunit: VO64_4951; xanthine dehydrogenase YagT iron-sulfur-binding subunit: VO64_2188.
(7) Xanthine <=> Urate. Xanthine + NAD+ + H2O <=> Urate + NADH + H+ (R02103, EC 1.17.1.4). Catalysed by xanthine dehydrogenase YagR molybdenum-binding subunit: VO64_2186; xanthine dehydrogenase YagS FAD-binding subunit: VO64_2187; xanthine dehydrogenase small subunit: VO64_4952; xanthine dehydrogenase large subunit: VO64_4951; xanthine dehydrogenase YagT iron-sulfur-binding subunit: VO64_2188.

Guanine ribonucleotide biosynthesis, IMP => GDP,GTP (module M00050, complete in this genome)
(1) IMP <=> Xanthosine 5'-phosphate. IMP + NAD+ + H2O <=> Xanthosine 5'-phosphate + NADH + H+ (R01130, EC 1.1.1.205). Catalysed by IMP dehydrogenase: VO64_1923.
(2) Xanthosine 5'-phosphate <=> GMP. ATP + Xanthosine 5'-phosphate + Ammonia <=> AMP + Diphosphate + GMP (R01230, EC 6.3.5.2). Catalysed by GMP synthase (glutamine-hydrolysing): VO64_1922. Alternatively: ATP + Xanthosine 5'-phosphate + L-Glutamine + H2O <=> AMP + Diphosphate + GMP + L-Glutamate (R01231, EC 6.3.5.2). Catalysed by GMP synthase (glutamine-hydrolysing): VO64_1922.
(3) GMP <=> GDP. ATP + GMP <=> ADP + GDP (R00332, EC 2.7.4.8). Catalysed by guanylate kinase: VO64_2882.
(4) GDP <=> GTP. ATP + GDP <=> ADP + GTP (R00330, EC 2.7.4.6). Catalysed by nucleoside-diphosphate kinase: VO64_1943.

Pyrimidine ribonucleotide biosynthesis, UMP => UDP/UTP,CDP/CTP (module M00052, complete in this genome)
(1) UMP <=> UDP. ATP + UMP <=> ADP + UDP (R00158, EC 2.7.4.22). Catalysed by uridylate kinase: VO64_4431.
(2) UDP <=> UTP. ATP + UDP <=> ADP + UTP (R00156, EC 2.7.4.6). Catalysed by nucleoside-diphosphate kinase: VO64_1943.
(3) UTP <=> CTP. ATP + UTP + Ammonia <=> ADP + Orthophosphate + CTP (R00571, EC 6.3.4.2). Catalysed by CTP synthase: VO64_4448. Alternatively: ATP + UTP + L-Glutamine + H2O <=> ADP + Orthophosphate + CTP + L-Glutamate (R00573, EC 6.3.4.2). Catalysed by CTP synthase: VO64_4448.
(4) CTP <=> CDP. ATP + CDP <=> ADP + CTP (R00570, EC 2.7.4.6). Catalysed by nucleoside-diphosphate kinase: VO64_1943.

Tyrosine degradation, tyrosine => homogentisate (module M00044, complete in this genome)
(1) L-Tyrosine <=> 3-(4-Hydroxyphenyl)pyruvate. L-Tyrosine + 2-Oxoglutarate <=> 3-(4-Hydroxyphenyl)pyruvate + L-Glutamate (R00734, EC 2.6.1.1, 2.6.1.57, 2.6.1.9). Catalysed by aspartate aminotransferase: VO64_5075; histidinol-phosphate aminotransferase: VO64_1972, VO64_3979, VO64_4768; aromatic-amino-acid transaminase: VO64_1284.
(2) 3-(4-Hydroxyphenyl)pyruvate <=> Homogentisate. 3-(4-Hydroxyphenyl)pyruvate + Oxygen <=> Homogentisate + CO2 (R02521, EC 1.13.11.27). Catalysed by 4-hydroxyphenylpyruvate dioxygenase: VO64_0388.
(3) Homogentisate <=> 4-Maleylacetoacetate. Homogentisate + Oxygen <=> 4-Maleylacetoacetate (R02519, EC 1.13.11.5). Catalysed by homogentisate 1,2-dioxygenase: VO64_4104.
(4) 4-Maleylacetoacetate <=> 4-Fumarylacetoacetate (R03181, EC 5.2.1.2). Catalysed by maleylacetoacetate isomerase: VO64_4106.
(5) 4-Fumarylacetoacetate <=> Acetoacetate + Fumarate. Acetoacetate + Fumarate <=> 4-Fumarylacetoacetate + H2O (R01364, EC 3.7.1.2). Catalysed by fumarylacetoacetase: VO64_4105.

Histidine degradation, histidine => N-formiminoglutamate => glutamate (module M00045, complete in this genome)
(1) L-Histidine <=> Urocanate. L-Histidine <=> Urocanate + Ammonia (R01168, EC 4.3.1.3). Catalysed by histidine ammonia-lyase: VO64_3442, VO64_3443, VO64_3511.
(2) Urocanate <=> 4-Imidazolone-5-propanoate. 4-Imidazolone-5-propanoate <=> Urocanate + H2O (R02914, EC 4.2.1.49). Catalysed by urocanate hydratase: VO64_3437.
